Cardiolipin Biosynthesis CL(i-14:0/a-13:0/a-15:0/a-13:0)[rac] (PW573437)

Organism: Bos taurus
Category: Metabolic
Propagated by homology from PW364158

Summary
Cardiolipin (CL) is an important component of the inner mitochondrial membrane where it constitutes about 20% of the total lipid composition. It is essential for the optimal function of numerous enzymes that are involved in mitochondrial energy metabolism (Wikipedia). Cardiolipin biosynthesis occurs mainly in the mitochondria, but there also exists an alternative synthesis route for CDP-diacylglycerol that takes place in the endoplasmic reticulum. This second route may supplement this pathway. All membrane-localized enzymes are coloured dark green in the image. First, dihydroxyacetone phosphate (or glycerone phosphate) from glycolysis is used by the cytosolic enzyme glycerol-3-phosphate dehydrogenase [NAD(+)] to synthesize sn-glycerol 3-phosphate. Second, the mitochondrial outer membrane enzyme glycerol-3-phosphate acyltransferase esterifies an acyl-group to the sn-1 position of sn-glycerol 3-phosphate to form 1-acyl-sn-glycerol 3-phosphate (lysophosphatidic acid or LPA). Third, the enzyme 1-acyl-sn-glycerol-3-phosphate acyltransferase converts LPA into phosphatidic acid (PA or 1,2-diacyl-sn-glycerol 3-phosphate) by esterifying an acyl-group to the sn-2 position of the glycerol backbone. PA is then transferred to the inner mitochondrial membrane to continue cardiolipin synthesis. Fourth, magnesium-dependent phosphatidate cytidylyltransferase catalyzes the conversion of PA into CDP-diacylglycerol. Fifth, CDP-diacylglycerol--glycerol-3-phosphate 3-phosphatidyltransferase synthesizes phosphatidylglycerophosphate (PGP). Sixth, phosphatidylglycerophosphatase and protein-tyrosine phosphatase dephosphorylates PGP to form phosphatidylglycerol (PG). Last, cardiolipin synthase catalyzes the synthesis of cardiolipin by transferring a phosphatidyl group from a second CDP-diacylglycerol to PG. It requires a divalent metal cation cofactor.

Reactions among these elements
1. Dihydroxyacetone phosphate + NADH => Glycerol 3-phosphate + NAD; enzyme: Glycerol-3-phosphate dehydrogenase [NAD(+)], cytoplasmic (GPD1)
2. Isotetradecanoyl-CoA + Glycerol 3-phosphate => Coenzyme A + LysoPA(i-14:0/0:0); enzyme: Glycerol-3-phosphate acyltransferase
3. LysoPA(i-14:0/0:0) + Anteisotridecanoyl-CoA => PA(i-14:0/a-13:0) + Coenzyme A; enzyme: 1-Acyl-sn-glycerol-3-phosphate acyltransferase epsilon
4. Cytidine triphosphate + PA(i-14:0/a-13:0) => Pyrophosphate + CDP-DG(i-14:0/a-13:0); enzyme: Phosphatidate cytidylyltransferase 2
5. CDP-DG(i-14:0/a-13:0) + Glycerol 3-phosphate => PGP(i-14:0/a-13:0) + Cytidine monophosphate; enzyme: CDP-diacylglycerol--glycerol-3-phosphate 3-phosphatidyltransferase, mitochondrial

Proteins
Glycerol-3-phosphate dehydrogenase [NAD(+)], cytoplasmic (GPD1, Q5EA88); Glycerol-3-phosphate dehydrogenase [NAD(+)], cytoplasmic (GPD1, Q2HJE6); Phosphatidate cytidylyltransferase 2 (CDS2, A0JNC1); CDP-diacylglycerol--glycerol-3-phosphate 3-phosphatidyltransferase, mitochondrial (PGS1, Q2KJ28); Glycerol-3-phosphate acyltransferase; 1-Acyl-sn-glycerol-3-phosphate acyltransferase epsilon; Phosphatidylglycerophosphatase and protein-tyrosine phosphatase 1; Cardiolipin synthase

Genes in the diagram
GPAM, AGPAT4, PTPMT1, CRLS1

Metabolites
Anteisotridecanoyl-CoA; CDP-DG(a-15:0/a-13:0); CDP-DG(i-14:0/a-13:0); Coenzyme A; Cytidine monophosphate; Cytidine triphosphate; Dihydroxyacetone phosphate; Glycerol 3-phosphate; Hydrogen Ion; Isotetradecanoyl-CoA; LysoPA(i-14:0/0:0); NAD; NADH; PA(i-14:0/a-13:0); PG(16:0/16:0); PGP(i-14:0/a-13:0); Phosphate; Pyrophosphate; Water